Cholesterol metabolism in Dorea sp D27
Subsystem of AGORA2 Dorea sp D27, a genome-scale metabolic model of Dorea sp D27, version 2.01. It holds 3 reactions and 2 genes.

1. Dimethylallyltranstransferase, EC 2.5.1.1
   Dimethylallyl diphosphate + Isopentenyl diphosphate → Geranyl diphosphate + Diphosphate  (cytosol)
   Rhea 22411; KEGG R01658; MetaNetX MNXR97512

2. Geranyltranstransferase, EC 2.5.1.10
   Geranyl diphosphate + Isopentenyl diphosphate → Farnesyl diphosphate + Diphosphate  (cytosol)
   Genes: HMPREF0980_RS05770
   Rhea 19364; KEGG R02003; MetaNetX MNXR99634

3. Farnesyltranstransferase (Trans, Trans, Cis-Geranylgeranyl Diphosphate-Generating), EC 2.5.1.-
   Farnesyl diphosphate + Isopentenyl diphosphate → Diphosphate + trans,trans,cis-Geranylgeranyl diphosphate  (cytosol)
   Genes: HMPREF0980_RS13280
   MetaNetX MNXR99666

Genes: HMPREF0980_RS13280, HMPREF0980_RS05770